Pyruvate metabolism in Wolbachia endosymbiont of Drosophila simulans wNo
Subsystem of KBase model GCF_000376585.1, a genome-scale metabolic model of Wolbachia endosymbiont of Drosophila simulans wNo. It holds 3 reactions and 1 gene.
The model file names no subsystems; reactions are grouped by the subsystem or pathway that their identifiers have in BiGG, VMH, KEGG or MetaCyc, so a group may be only a fragment of its pathway.

1. ATP:pyruvate,phosphate phosphotransferase, EC 2.7.9.1
   ATP + Phosphate + Pyruvate <=> PPi + AMP + Phosphoenolpyruvate + 2 H+  (cytosol)
   Genes: WNO_RS04460

2. phosphate:oxaloacetate carboxy-lyase (adding phosphate;phosphoenolpyruvate-forming), EC 4.1.1.31
   H2O + CO2 + Phosphoenolpyruvate => Phosphate + Oxaloacetate + H+  (cytosol)

3. Acetyl-CoA:formate C-acetyltransferase, EC 2.3.1.54
   CoA + Pyruvate => Acetyl-CoA + Formate  (cytosol)